One subsystem of AGORA2 Bacteroides vulgatus ERR2221273, a genome-scale metabolic model of Bacteroides vulgatus ERR2221273, version 2.01: 52 reactions and 25 genes.

1. 2,3-Cyclic UMP 3-nucleotidohydrolase, EC 3.1.4.16
   2,3-cyclic UMP(1-) + Water -> 3-UMP(2-) + proton  (cytosol)
   Genes: ERR2221273.contigs.RAST.CDS.956
   MetaNetX MNXR34

2. 2,3-Cyclic CMP 3-nucleotidohydrolase, EC 3.1.4.16
   2,3-Cyclic CMP + Water -> 3-cmp + proton  (cytosol)
   Genes: ERR2221273.contigs.RAST.CDS.956
   MetaNetX MNXR35

3. 2,3-Cyclic AMP 3-nucleotidohydrolase, EC 3.1.4.16
   2,3-Cyclic AMP + Water -> 3-AMP(2-) + proton  (cytosol)
   Genes: ERR2221273.contigs.RAST.CDS.956
   MetaNetX MNXR36

4. 2,3-Cyclic GMP 3-nucleotidohydrolase, EC 3.1.4.16
   2,3-Cyclic GMP + Water -> 3-GMP + proton  (cytosol)
   Genes: ERR2221273.contigs.RAST.CDS.956
   MetaNetX MNXR37

5. Adenylate Kinase, EC 2.7.4.3
   AMP + ATP <-> 2 ADP  (cytosol)
   Genes: ERR2221273.contigs.RAST.CDS.3573
   Rhea 12976; KEGG R00127; MetaNetX MNXR95450

6. adenylate kinase (Inorganic triphosphate), EC 2.7.4.3
   AMP + triphosphate(5-) <-> ADP + Diphosphate  (cytosol)
   Genes: ERR2221273.contigs.RAST.CDS.3573
   MetaNetX MNXR480

7. ADPribose Diphosphatase, EC 3.6.1.13
   ADPribose + Water -> AMP + 2 proton + alpha-D-Ribose 5-phosphate  (cytosol)
   Genes: ERR2221273.contigs.RAST.CDS.463
   MetaNetX MNXR95480

8. Adenylosuccinate Synthase, EC 6.3.4.4
   L-aspartate + GTP + IMP -> N6-(1,2-Dicarboxyethyl)-AMP + GDP + 2 proton + hydrogenphosphate  (cytosol)
   Genes: ERR2221273.contigs.RAST.CDS.1663
   Rhea 15756; KEGG R01135; MetaNetX MNXR95495

9. AMP nucleosidase, EC 3.2.2.4
   AMP + Water -> Adenine + alpha-D-Ribose 5-phosphate  (cytosol)
   Genes: ERR2221273.contigs.RAST.CDS.3435
   MetaNetX MNXR68363

10. Purine-Nucleoside Phosphorylase (Adenosine), EC 2.4.2.1
   Adenosine + hydrogenphosphate <-> Adenine + alpha-D-Ribose 1-phosphate  (cytosol)
   Genes: ERR2221273.contigs.RAST.CDS.336 or ERR2221273.contigs.RAST.CDS.233
   Rhea 27645; KEGG R01561; MetaNetX MNXR103343

11. Purine-Nucleoside Phosphorylase (Xanthosine), EC 2.4.2.-, 2.4.2.1
   hydrogenphosphate + xanthosine <-> alpha-D-Ribose 1-phosphate + Xanthine  (cytosol)
   Genes: ERR2221273.contigs.RAST.CDS.233 or ERR2221273.contigs.RAST.CDS.336
   Rhea 27641; KEGG R02297; MetaNetX MNXR103349

12. 3, 5-Bisphosphate Nucleotidase, EC 3.1.3.7, 3.1.3.97
   Water + adenosine 3,5-bismonophosphate(4-) -> AMP + hydrogenphosphate  (cytosol)
   Genes: ERR2221273.contigs.RAST.CDS.4817
   Rhea 10043; KEGG R00188; MetaNetX MNXR96321

13. ATPcytidine 5-Phosphotransferase, EC 2.7.1.213, 2.7.1.48
   ATP + Cytidine -> ADP + CMP + proton  (cytosol)
   Genes: ERR2221273.contigs.RAST.CDS.3113 or ERR2221273.contigs.RAST.CDS.696
   Rhea 24677; KEGG R00513; MetaNetX MNXR97041

14. cytidine kinase (GTP), EC 2.7.1.213, 2.7.1.48
   Cytidine + GTP -> CMP + GDP + proton  (cytosol)
   Genes: ERR2221273.contigs.RAST.CDS.3113 or ERR2221273.contigs.RAST.CDS.696
   Rhea 28165; KEGG R00517; MetaNetX MNXR97042

15. Cytidylate Kinase (CMP), EC 2.7.4.14, 2.7.4.25
   ATP + CMP <-> ADP + CDP  (cytosol)
   Genes: ERR2221273.contigs.RAST.CDS.3996 or ERR2221273.contigs.RAST.CDS.954
   Rhea 11603; KEGG R00512; MetaNetX MNXR97047

16. Nucleoside-Diphosphate Kinase (ATP:CDP), EC 2.7.4.6
   ATP + CDP <-> ADP + CTP  (cytosol)
   Genes: ERR2221273.contigs.RAST.CDS.4416
   Rhea 25240; KEGG R00570; MetaNetX MNXR101936

17. ribonucleoside-triphosphate reductase (CTP), EC 1.17.4.2
   CTP + Reduced thioredoxin -> dCTP + Water + Oxidized thioredoxin  (cytosol)
   Genes: ERR2221273.contigs.RAST.CDS.2866
   KEGG R02022; MetaNetX MNXR104076

18. Nucleoside-Diphosphate Kinase (ATP:dCDP), EC 2.7.4.6
   ATP + dCDP <-> ADP + dCTP  (cytosol)
   Genes: ERR2221273.contigs.RAST.CDS.4416
   Rhea 27681; KEGG R02326; MetaNetX MNXR101939

19. Cytidylate Kinase (dCMP), EC 2.7.4.13, 2.7.4.14, 2.7.4.25
   ATP + dCMP <-> ADP + dCDP  (cytosol)
   Genes: ERR2221273.contigs.RAST.CDS.3996 or ERR2221273.contigs.RAST.CDS.954
   Rhea 25097; KEGG R01665; MetaNetX MNXR97053

20. Deoxyguanylate Kinase (dGMP:ATP), EC 2.7.4.12, 2.7.4.13, 2.7.4.8
   ATP + dGMP <-> ADP + dGDP  (cytosol)
   Genes: ERR2221273.contigs.RAST.CDS.2876
   Rhea 12700; KEGG R02090; MetaNetX MNXR97320

21. Nucleoside-Diphosphate Kinase (ATP:dGDP), EC 2.7.4.6
   ATP + dGDP <-> ADP + dGTP  (cytosol)
   Genes: ERR2221273.contigs.RAST.CDS.4416
   Rhea 27693; KEGG R01857; MetaNetX MNXR96118

22. Deoxyuridine Kinase (ATP:Deoxyuridine), EC 2.7.1.145, 2.7.1.21
   ATP + Deoxyuridine -> ADP + dUMP + proton  (cytosol)
   Genes: ERR2221273.contigs.RAST.CDS.1794
   Rhea 28209; KEGG R02099; MetaNetX MNXR97817

23. Thymidylate Synthase, EC 2.1.1.45
   dUMP + 5,10-Methylenetetrahydrofolate -> 7,8-Dihydrofolate + dTMP  (cytosol)
   Genes: ERR2221273.contigs.RAST.CDS.1508
   KEGG R02101; MetaNetX MNXR104889

24. DTMP Kinase, EC 2.7.4.12, 2.7.4.13, 2.7.4.9
   ATP + dTMP -> ADP + dTDP  (cytosol)
   Rhea 13520; KEGG R02094; MetaNetX MNXR97804

25. Nucleoside-Diphosphate Kinase (ATP:dTDP), EC 2.7.4.6
   ATP + dTDP <-> ADP + dTTP  (cytosol)
   Genes: ERR2221273.contigs.RAST.CDS.4416
   Rhea 27685; KEGG R02093; MetaNetX MNXR101937

26. Deoxyuridine Phosphorylase, EC 2.4.2.1, 2.4.2.2, 2.4.2.3, 2.4.2.4
   Deoxyuridine + hydrogenphosphate <-> 2-Deoxy-D-ribose 1-phosphate + uracil  (cytosol)
   Genes: ERR2221273.contigs.RAST.CDS.336 or ERR2221273.contigs.RAST.CDS.233
   Rhea 22827; KEGG R02484; MetaNetX MNXR97818

27. IMP Dehydrogenase, EC 1.1.1.205
   Water + IMP + Nicotinamide adenine dinucleotide -> proton + Nicotinamide adenine dinucleotide - reduced + Xanthosine 5-phosphate  (cytosol)
   Genes: ERR2221273.contigs.RAST.CDS.4825
   Rhea 11711; KEGG R01130; MetaNetX MNXR100830

28. GMP Synthase, EC 6.3.5.2
   ATP + L-glutamine + Water + Xanthosine 5-phosphate -> AMP + L-glutamate + GMP + 2 proton + Diphosphate  (cytosol)
   Rhea 11683; KEGG R01231; MetaNetX MNXR100384

29. Guanylate Kinase (GMP:ATP), EC 2.7.4.8
   ATP + GMP <-> ADP + GDP  (cytosol)
   Genes: ERR2221273.contigs.RAST.CDS.2876
   Rhea 20783; KEGG R00332; MetaNetX MNXR100144

30. guanylate kinase (GMPdATP), EC 2.7.4.8
   dATP + GMP <-> dADP + GDP  (cytosol)
   Genes: ERR2221273.contigs.RAST.CDS.2876
   MetaNetX MNXR69139

31. Nucleoside-Diphosphate Kinase (ATP:dADP), EC 2.7.4.6
   ATP + dADP <-> ADP + dATP  (cytosol)
   Genes: ERR2221273.contigs.RAST.CDS.4416
   Rhea 27677; KEGG R01137; MetaNetX MNXR101940

32. ATP:AMP Phosphotransferase Ec:2.7.4.11
   ATP + dAMP(2-) <-> ADP + dADP  (cytosol)
   Genes: ERR2221273.contigs.RAST.CDS.3573
   MetaNetX MNXR68634

33. 5-Nucleotidase (GMP), EC 3.1.3.5
   GMP + Water -> Guanosine + hydrogenphosphate  (cytosol)
   Genes: ERR2221273.contigs.RAST.CDS.911 or ERR2221273.contigs.RAST.CDS.956 or ERR2221273.contigs.RAST.CDS.910
   Rhea 27717; KEGG R01227; MetaNetX MNXR100381

34. 5-Nucleotidase (XMP), EC 3.1.3.5
   Water + Xanthosine 5-phosphate -> hydrogenphosphate + xanthosine  (cytosol)
   Genes: ERR2221273.contigs.RAST.CDS.911 or ERR2221273.contigs.RAST.CDS.956 or ERR2221273.contigs.RAST.CDS.910
   Rhea 28533; KEGG R02719; MetaNetX MNXR102029

35. Nucleoside-Diphosphate Kinase (ATP:GDP), EC 2.7.4.6
   ATP + GDP <-> ADP + GTP  (cytosol)
   Genes: ERR2221273.contigs.RAST.CDS.4416
   Rhea 27689; KEGG R00330; MetaNetX MNXR96119

36. Nucleoside-Diphosphate Kinase (ATP:UDP), EC 2.7.4.6
   ATP + UDP <-> ADP + UTP  (cytosol)
   Genes: ERR2221273.contigs.RAST.CDS.4416
   Rhea 25101; KEGG R00156; MetaNetX MNXR101935

37. CTP Synthase (NH3), EC 6.3.4.2
   ATP + Ammonium + UTP -> ADP + CTP + 2 proton + hydrogenphosphate  (cytosol)
   Genes: ERR2221273.contigs.RAST.CDS.3477
   Rhea 16600; KEGG R00571; MetaNetX MNXR96944

38. UTPcytidine 5-phosphotransferase, EC 2.7.1.48
   Cytidine + UTP -> CMP + proton + UDP  (cytosol)
   Genes: ERR2221273.contigs.RAST.CDS.3113 or ERR2221273.contigs.RAST.CDS.696
   MetaNetX MNXR73672

39. ribonucleoside-triphosphate reductase (UTP), EC 1.17.4.2
   Reduced thioredoxin + UTP -> dUTP + Water + Oxidized thioredoxin  (cytosol)
   Genes: ERR2221273.contigs.RAST.CDS.2866
   KEGG R02023; MetaNetX MNXR104079

40. Nucleoside-Diphosphate Kinase (ATP:dUDP), EC 2.7.4.6
   ATP + dUDP <-> ADP + dUTP  (cytosol)
   Genes: ERR2221273.contigs.RAST.CDS.4416
   Rhea 28585; KEGG R02331; MetaNetX MNXR101938

41. 5-Nucleotidase (dAMP), EC 3.1.3.5, 3.1.3.89
   dAMP(2-) + Water -> 2-deoxyadenosine + hydrogenphosphate  (cytosol)
   Genes: ERR2221273.contigs.RAST.CDS.956 or ERR2221273.contigs.RAST.CDS.910 or ERR2221273.contigs.RAST.CDS.911
   Rhea 29374; KEGG R02088; MetaNetX MNXR102036

42. 5-Nucleotidase (AMP), EC 3.1.3.5
   AMP + Water -> Adenosine + hydrogenphosphate  (cytosol)
   Genes: ERR2221273.contigs.RAST.CDS.911 or ERR2221273.contigs.RAST.CDS.910 or ERR2221273.contigs.RAST.CDS.956
   Rhea 29378; KEGG R00183; MetaNetX MNXR102037

43. 5-Nucleotidase (dGMP), EC 3.1.3.5, 3.1.3.89
   dGMP + Water -> Deoxyguanosine + hydrogenphosphate  (cytosol)
   Genes: ERR2221273.contigs.RAST.CDS.956 or ERR2221273.contigs.RAST.CDS.910 or ERR2221273.contigs.RAST.CDS.911
   Rhea 29382; KEGG R01968; MetaNetX MNXR102038

44. guanosine-3,5-bis(diphosphate) 3-diphosphatase, EC 3.1.7.2
   Water + Guanosine 3,5-bis(diphosphate) -> GDP + Diphosphate  (cytosol)
   Genes: ERR2221273.contigs.RAST.CDS.923
   MetaNetX MNXR69771

45. ribonucleoside-triphosphate reductase (ATP), EC 1.17.4.2
   ATP + Reduced thioredoxin -> dATP + Water + Oxidized thioredoxin  (cytosol)
   Genes: ERR2221273.contigs.RAST.CDS.2866
   KEGG R02014; MetaNetX MNXR104070

46. ribonucleoside-triphosphate reductase (GTP), EC 1.17.4.2
   GTP + Reduced thioredoxin -> dGTP + Water + Oxidized thioredoxin  (cytosol)
   Genes: ERR2221273.contigs.RAST.CDS.2866
   KEGG R02020; MetaNetX MNXR104073

47. Sulfate Adenylyltransferase, EC 2.7.7.4
   ATP + proton + sulfate -> 5-adenylyl sulfate(2-) + Diphosphate  (cytosol)
   Genes: ERR2221273.contigs.RAST.CDS.4814 or ERR2221273.contigs.RAST.CDS.4813
   KEGG R00529; MetaNetX MNXR104240

48. Adenylyl-Sulfate Kinase, EC 2.7.1.25
   5-adenylyl sulfate(2-) + ATP -> ADP + proton + Phosphoadenosine phosphosulfate  (cytosol)
   Genes: ERR2221273.contigs.RAST.CDS.4815
   Rhea 24155; KEGG R00509; MetaNetX MNXR95159

49. Thymidine Kinase (ATP:Thymidine), EC 2.7.1.145, 2.7.1.21
   ATP + Thymidine -> ADP + dTMP + proton  (cytosol)
   Genes: ERR2221273.contigs.RAST.CDS.1794
   KEGG R01567; MetaNetX MNXR104885

50. uridylate kinase (UMP), EC 2.7.4.22
   ATP + UMP -> ADP + UDP  (cytosol)

51. ITPcytidine 5-phosphotransferase, EC 2.7.4.14
   Cytidine + ITP(3-) -> CMP + proton + IDP(3-)  (cytosol)
   Genes: ERR2221273.contigs.RAST.CDS.954 or ERR2221273.contigs.RAST.CDS.3996
   MetaNetX MNXR73711

52. Nucleoside-Diphosphate Kinase (ATP:IDP), EC 2.7.4.6
   ATP + IDP(3-) <-> ADP + ITP(3-)  (cytosol)
   Genes: ERR2221273.contigs.RAST.CDS.4416
   Rhea 30350; KEGG R00722; MetaNetX MNXR101941

Subsystem: Nucleotide interconversion